One subsystem of AGORA2 Staphylococcus epidermidis NIHLM053, a genome-scale metabolic model of Staphylococcus epidermidis NIHLM053, version 2.01: 168 reactions and 132 genes (part 1 of 2).

1. 2-Oxobutanoate transport via proton symport, reversible
   2-Oxobutanoate [extracellular space] + proton [extracellular space] ⇌ 2-Oxobutanoate [cytosol] + proton [cytosol]

2. Acetaldehyde Reversible Transport
   Acetaldehyde [extracellular space] ⇌ Acetaldehyde [cytosol]
   MetaNetX MNXR95212

3. N-Acetyl-D-glucosamine transport via PEP:Pyr PTS, EC 2.7.1.69
   N-acetyl-D-glucosamine [extracellular space] + Phosphoenolpyruvate [cytosol] → N-acetyl-D-glucosamine 6-phosphate(2-) [cytosol] + Pyruvate [cytosol]
   Genes: HMPREF9988_RS07810 and unknown gene and HMPREF9988_RS07810 and HMPREF9988_RS05315
   MetaNetX MNXR81468

4. R acetoin diffusion
   (R)-Acetoin [extracellular space] ⇌ (R)-Acetoin [cytosol]

5. acetate transporter
   Acetate [extracellular space] ⇌ Acetate [cytosol]

6. Adenosine Transport Cnt3
   Adenosine [extracellular space] + proton [extracellular space] ⇌ Adenosine [cytosol] + proton [cytosol]
   Genes: HMPREF9988_RS02380
   MetaNetX MNXR491

7. Adenosylcobalamin transport via ABC system
   Adenosylcobalamin [extracellular space] + ATP [cytosol] + Water [cytosol] → Adenosylcobalamin [cytosol] + ADP [cytosol] + proton [cytosol] + hydrogenphosphate [cytosol]
   Genes: 979206.3.2433_55.peg
   MetaNetX MNXR79875

8. 2-oxoglutarate reversible transport via symport
   2-Oxoglutarate [extracellular space] + proton [extracellular space] ⇌ 2-Oxoglutarate [cytosol] + proton [cytosol]
   Genes: HMPREF9988_RS02745
   MetaNetX MNXR599

9. L-alanyl-L-aspartate transport via ABC system
   L-alanyl-L-aspartate [extracellular space] + ATP [cytosol] + Water [cytosol] → ADP [cytosol] + L-alanyl-L-aspartate [cytosol] + proton [cytosol] + hydrogenphosphate [cytosol]
   Genes: HMPREF9988_RS01285 or HMPREF9988_RS01295 or HMPREF9988_RS01290 or HMPREF9988_RS02960 or HMPREF9988_RS01280
   MetaNetX MNXR66728

10. L-alanyl-L-glutamine transport via ABC system
   L-alanyl-L-glutamine [extracellular space] + ATP [cytosol] + Water [cytosol] → ADP [cytosol] + L-alanyl-L-glutamine [cytosol] + proton [cytosol] + hydrogenphosphate [cytosol]
   Genes: HMPREF9988_RS01285 or HMPREF9988_RS01295 or HMPREF9988_RS01290 or HMPREF9988_RS02960 or HMPREF9988_RS01280
   MetaNetX MNXR66733

11. L-alanyl-L-glutamate transport via ABC system
   L-alanyl-L-glutamate [extracellular space] + ATP [cytosol] + Water [cytosol] → ADP [cytosol] + L-alanyl-L-glutamate [cytosol] + proton [cytosol] + hydrogenphosphate [cytosol]
   Genes: HMPREF9988_RS01285 or HMPREF9988_RS01295 or HMPREF9988_RS01290 or HMPREF9988_RS02960 or HMPREF9988_RS01280
   MetaNetX MNXR27782

12. L-alanylglycine transport via ABC system
   L-alanylglycine [extracellular space] + ATP [cytosol] + Water [cytosol] → ADP [cytosol] + L-alanylglycine [cytosol] + proton [cytosol] + hydrogenphosphate [cytosol]
   Genes: HMPREF9988_RS01285 or HMPREF9988_RS01295 or HMPREF9988_RS01290 or HMPREF9988_RS02960 or HMPREF9988_RS01280
   MetaNetX MNXR66734

13. L-alanyl-L-histidine transport via ABC system
   L-alanyl-L-histidine [extracellular space] + ATP [cytosol] + Water [cytosol] → ADP [cytosol] + L-alanyl-L-histidine [cytosol] + proton [cytosol] + hydrogenphosphate [cytosol]
   Genes: HMPREF9988_RS01285 or HMPREF9988_RS01295 or HMPREF9988_RS01290 or HMPREF9988_RS02960 or HMPREF9988_RS01280
   MetaNetX MNXR66735

14. L-alanyl-L-leucine transport via ABC system
   L-alanyl-L-leucine [extracellular space] + ATP [cytosol] + Water [cytosol] → ADP [cytosol] + L-alanyl-L-leucine [cytosol] + proton [cytosol] + hydrogenphosphate [cytosol]
   Genes: HMPREF9988_RS01285 or HMPREF9988_RS01295 or HMPREF9988_RS01290 or HMPREF9988_RS02960 or HMPREF9988_RS01280
   MetaNetX MNXR66736

15. Transport of Alanine via Pat4
   L-alanine [extracellular space] ⇌ L-alanine [cytosol]
   Genes: 979206.3.634.peg or 979206.3.1277.peg or 979206.3.1891.peg

16. L-alanyl-L-threonine transport via ABC system
   L-alanyl-L-threonine [extracellular space] + ATP [cytosol] + Water [cytosol] → ADP [cytosol] + L-alanyl-L-threonine [cytosol] + proton [cytosol] + hydrogenphosphate [cytosol]
   Genes: HMPREF9988_RS01285 or HMPREF9988_RS01295 or HMPREF9988_RS01290 or HMPREF9988_RS02960 or HMPREF9988_RS01280
   MetaNetX MNXR79909

17. L-alanine transport in via proton symport
   L-alanine [extracellular space] + proton [extracellular space] → L-alanine [cytosol] + proton [cytosol]
   Genes: HMPREF9988_RS09285

18. arbutin transport via PEP:Pyr PTS
   Arbutin [extracellular space] + Phosphoenolpyruvate [cytosol] → Arbutin 6-phosphate [cytosol] + Pyruvate [cytosol]
   Genes: unknown genes and HMPREF9988_RS05315 and unknown genes
   MetaNetX MNXR27756

19. arsenobetaine transport in via ABC system
   Arsenobetaine [extracellular space] + ATP [cytosol] + Water [cytosol] → ADP [cytosol] + Arsenobetaine [cytosol] + proton [cytosol] + hydrogenphosphate [cytosol]
   Genes: unknown gene and HMPREF9988_RS03995 and unknown gene
   MetaNetX MNXR79898

20. arsenobetaine transport in via proton symport
   Arsenobetaine [extracellular space] + proton [extracellular space] ⇌ Arsenobetaine [cytosol] + proton [cytosol]
   Genes: HMPREF9988_RS09250 or HMPREF9988_RS02715
   MetaNetX MNXR79899

21. arsenite transport via diffusion
   arsenite [extracellular space] ⇌ arsenite [cytosol]
   Genes: (WP_002497166.1 or WP_002496954.1) or (HMPREF9988_RS02130 or HMPREF9988_RS03090)
   MetaNetX MNXR854

22. Arsenate transport via permease
   arsenate [extracellular space] ⇌ arsenate [cytosol]
   Genes: (WP_002496954.1 or WP_002497166.1) or (HMPREF9988_RS02130 or HMPREF9988_RS03090)
   MetaNetX MNXR66725

23. L-aspartate reversible transport via proton symport
   L-aspartate [extracellular space] + proton [extracellular space] ⇌ L-aspartate [cytosol] + proton [cytosol]
   Genes: HMPREF9988_RS01115
   MetaNetX MNXR873

24. Biotin transport via ABC system
   ATP [cytosol] + Biotin [extracellular space] + Water [cytosol] → ADP [cytosol] + Biotin [cytosol] + proton [cytosol] + hydrogenphosphate [cytosol]
   Genes: 979206.3.2075_16.peg
   MetaNetX MNXR27598

25. Benzamide transport via proton symport
   Benzamide [extracellular space] + proton [extracellular space] ⇌ Benzamide [cytosol] + proton [cytosol]

26. beta-glucuronidase reaction product export Benzoate
   benzoate [cytosol] → benzoate [extracellular space]

27. Calcium transport via proton antiport, irreversible
   calcium(2+) [extracellular space] + proton [cytosol] → calcium(2+) [cytosol] + proton [extracellular space]
   MetaNetX MNXR1036

28. cadmium transport out via ABC system, EC 3.6.3.3, 3.6.3.46
   ATP [cytosol] + Cadmium [cytosol] + Water [cytosol] → ADP [cytosol] + Cadmium [extracellular space] + proton [cytosol] + hydrogenphosphate [cytosol]
   Genes: HMPREF9988_RS12120
   MetaNetX MNXR19981

29. L-cysteinylglycine transport via ABC system
   ATP [cytosol] + L-cysteinylglycine [extracellular space] + Water [cytosol] → ADP [cytosol] + L-cysteinylglycine [cytosol] + proton [cytosol] + hydrogenphosphate [cytosol]
   Genes: HMPREF9988_RS01285 or HMPREF9988_RS01295 or HMPREF9988_RS01290 or HMPREF9988_RS02960 or HMPREF9988_RS01280
   MetaNetX MNXR1130

30. choline transport via ABC system
   ATP [cytosol] + Choline [extracellular space] + Water [cytosol] → ADP [cytosol] + Choline [cytosol] + proton [cytosol] + hydrogenphosphate [cytosol]
   Genes: ((HMPREF9988_RS02880 or HMPREF9988_RS06650) and (HMPREF9988_RS02885 or HMPREF9988_RS06655) and (HMPREF9988_RS02890 or HMPREF9988_RS06660) and (HMPREF9988_RS06645 or HMPREF9988_RS02875)) or HMPREF9988_RS04000
   MetaNetX MNXR1145

31. choline transport via proton symport, reversible
   Choline [extracellular space] + proton [extracellular space] ⇌ Choline [cytosol] + proton [cytosol]
   Genes: HMPREF9988_RS03400
   MetaNetX MNXR1146

32. Choline ABC transport
   ATP [cytosol] + Choline sulfate [extracellular space] + Water [cytosol] → ADP [cytosol] + Choline sulfate [cytosol] + proton [cytosol] + hydrogenphosphate [cytosol]
   Genes: (HMPREF9988_RS06645 or HMPREF9988_RS02875) and (HMPREF9988_RS06660 or HMPREF9988_RS02890) and (HMPREF9988_RS02880 or HMPREF9988_RS06650) and (HMPREF9988_RS02885 or HMPREF9988_RS06655)
   MetaNetX MNXR1157

33. CO2 Transporter via Diffusion
   Carbon dioxide [extracellular space] ⇌ Carbon dioxide [cytosol]
   MetaNetX MNXR96810

34. cobalt transport in/out via permease (no H+)
   Co2+ [cytosol] ⇌ Co2+ [extracellular space]
   Genes: HMPREF9988_RS00945 or HMPREF9988_RS01085
   MetaNetX MNXR82021

35. L-carnitine transport via ABC system
   ATP [cytosol] + L-Carnitine [extracellular space] + Water [cytosol] → ADP [cytosol] + L-Carnitine [cytosol] + proton [cytosol] + hydrogenphosphate [cytosol]
   Genes: (HMPREF9988_RS02880 or HMPREF9988_RS06650) and (HMPREF9988_RS06655 or HMPREF9988_RS02885) and (HMPREF9988_RS06660 or HMPREF9988_RS02890) and (HMPREF9988_RS06645 or HMPREF9988_RS02875)
   MetaNetX MNXR93923

36. Crotono-betaine ABC transport
   ATP [cytosol] + crotonobetaine [extracellular space] + Water [cytosol] → ADP [cytosol] + crotonobetaine [cytosol] + proton [cytosol] + hydrogenphosphate [cytosol]
   Genes: unknown gene and HMPREF9988_RS03995 and unknown gene
   MetaNetX MNXR1315

37. L-cysteine reversible transport via proton symport
   L-cysteine [extracellular space] + proton [extracellular space] ⇌ L-cysteine [cytosol] + proton [cytosol]

38. Cytidine Transport in via Proton Symport, Reversible
   Cytidine [extracellular space] + proton [extracellular space] ⇌ Cytidine [cytosol] + proton [cytosol]
   Genes: HMPREF9988_RS02380
   MetaNetX MNXR1379

39. diacetyl transport out via proton antiport
   Diacetyl [cytosol] + proton [extracellular space] → Diacetyl [extracellular space] + proton [cytosol]

40. deoxyadenosine transport in via proton symport reversible
   2-deoxyadenosine [extracellular space] + proton [extracellular space] ⇌ 2-deoxyadenosine [cytosol] + proton [cytosol]
   Genes: HMPREF9988_RS02380 and unknown gene
   MetaNetX MNXR1406

41. D-Alanine Transport via Proton Symport
   D-alanine [extracellular space] + proton [extracellular space] ⇌ D-alanine [cytosol] + proton [cytosol]
   Genes: (HMPREF9988_RS06595 or HMPREF9988_RS09610 or HMPREF9988_RS03240) or HMPREF9988_RS09285 or (unknown gene and (HMPREF9988_RS09610 or HMPREF9988_RS03240 or HMPREF9988_RS06595))
   MetaNetX MNXR97135

42. deoxycytidine transport in via proton symport reversible
   Deoxycytidine [extracellular space] + proton [extracellular space] ⇌ Deoxycytidine [cytosol] + proton [cytosol]
   Genes: HMPREF9988_RS02380
   MetaNetX MNXR1480

43. Dextrin uptake via ABC transporter
   ATP [cytosol] + Dextrin [extracellular space] + Water [cytosol] → ADP [cytosol] + Dextrin [cytosol] + proton [cytosol] + hydrogenphosphate [cytosol]

44. Gemcitabine (2,2-difluorodeoxycytidine) Purine nucleoside ABC transporter
   ATP [cytosol] + Gemcitabine [extracellular space] + Water [cytosol] → ADP [cytosol] + Gemcitabine [cytosol] + proton [cytosol] + hydrogenphosphate [cytosol]

45. 2,2-Difluorodeoxyuridine export
   2,2-Difluorodeoxyuridine [cytosol] → 2,2-Difluorodeoxyuridine [extracellular space]

46. deoxyguanosine transport in via proton symport
   Deoxyguanosine [extracellular space] + proton [extracellular space] → Deoxyguanosine [cytosol] + proton [cytosol]
   Genes: HMPREF9988_RS02380
   MetaNetX MNXR1529

47. deoxyinosine transport in via proton symport
   Deoxyinosine [extracellular space] + proton [extracellular space] → Deoxyinosine [cytosol] + proton [cytosol]
   Genes: HMPREF9988_RS02380
   MetaNetX MNXR1603

48. Deoxyribose transport via ABC system
   ATP [cytosol] + 2-deoxy-D-ribose [extracellular space] + Water [cytosol] → ADP [cytosol] + 2-deoxy-D-ribose [cytosol] + proton [cytosol] + hydrogenphosphate [cytosol]
   Genes: unknown genes and HMPREF9988_RS06980
   MetaNetX MNXR53371

49. d_Serine transport via proton symport
   proton [extracellular space] + D-serine [extracellular space] ⇌ proton [cytosol] + D-serine [cytosol]
   Genes: HMPREF9988_RS06595 or HMPREF9988_RS09610 or HMPREF9988_RS03240
   MetaNetX MNXR1803

50. deoxyuridine transport in via proton symport
   Deoxyuridine [extracellular space] + proton [extracellular space] → Deoxyuridine [cytosol] + proton [cytosol]
   Genes: HMPREF9988_RS02380
   MetaNetX MNXR1815

51. D-Lactate Transport via Proton Symport
   proton [extracellular space] + D-lactate [extracellular space] ⇌ proton [cytosol] + D-lactate [cytosol]
   MetaNetX MNXR97838

52. ethanol reversible transport via proton symport
   Ethanol [extracellular space] + proton [extracellular space] ⇌ Ethanol [cytosol] + proton [cytosol]

53. iron (II) transport via ABC system
   ATP [cytosol] + Fe2+ [extracellular space] + Water [cytosol] → ADP [cytosol] + Fe2+ [cytosol] + proton [cytosol] + hydrogenphosphate [cytosol]
   Genes: HMPREF9988_RS05805
   MetaNetX MNXR2211

54. iron (III) transport via ABC system, EC 3.6.3.30
   ATP [cytosol] + Fe3+ [extracellular space] + Water [cytosol] → ADP [cytosol] + Fe3+ [cytosol] + proton [cytosol] + hydrogenphosphate [cytosol]
   MetaNetX MNXR2227

55. Ferrichrome transport via ABC module
   ATP [cytosol] + Ferrichrome [extracellular space] + Water [cytosol] → ADP [cytosol] + Ferrichrome [cytosol] + proton [cytosol] + hydrogenphosphate [cytosol]
   Genes: ((HMPREF9988_RS05955 or HMPREF9988_RS05950) and HMPREF9988_RS05965 and HMPREF9988_RS05960) or (HMPREF9988_RS12300 and HMPREF9988_RS12305) or HMPREF9988_RS12310
   MetaNetX MNXR2233

56. iron (III) dicitrate transport via ABC system
   ATP [cytosol] + 2 Citrate [extracellular space] + Fe3+ [extracellular space] + Water [cytosol] → ADP [cytosol] + 2 Citrate [cytosol] + Fe3+ [cytosol] + proton [cytosol] + hydrogenphosphate [cytosol]
   Genes: HMPREF9988_RS11370
   MetaNetX MNXR2236

57. formate transport in via proton symport
   Formate [extracellular space] + proton [extracellular space] ⇌ Formate [cytosol] + proton [cytosol]
   Genes: HMPREF9988_RS04190
   MetaNetX MNXR2278

58. D-fructose transport via PEP:Pyr PTS
   D-Fructose [extracellular space] + Phosphoenolpyruvate [cytosol] → D-Fructose 1-phosphate [cytosol] + Pyruvate [cytosol]
   Genes: HMPREF9988_RS03865 and HMPREF9988_RS03865 and unknown gene and HMPREF9988_RS03865 and HMPREF9988_RS05315
   MetaNetX MNXR82881

59. Galactitol transport via PEP:Pyr PTS
   galactitol [extracellular space] + Phosphoenolpyruvate [cytosol] → Galactitol 1-phosphate [cytosol] + Pyruvate [cytosol]
   Genes: HMPREF9988_RS05315 and unknown genes
   MetaNetX MNXR2532

60. D-glucosamine transport via PEP:Pyr PTS
   D-Glucosamine [extracellular space] + Phosphoenolpyruvate [cytosol] → D-Glucosamine 6-phosphate [cytosol] + Pyruvate [cytosol]
   Genes: HMPREF9988_RS05315 and unknown gene
   MetaNetX MNXR2545

61. gbbtn[c] ABC transport
   ATP [cytosol] + gamma-butyrobetaine [extracellular space] + Water [cytosol] → ADP [cytosol] + gamma-butyrobetaine [cytosol] + proton [cytosol] + hydrogenphosphate [cytosol]
   Genes: unknown genes and HMPREF9988_RS03995
   MetaNetX MNXR93926

62. Glycoaldehydye reversible transport
   glycolaldehyde [extracellular space] ⇌ glycolaldehyde [cytosol]
   MetaNetX MNXR2566

63. D-gluconate transport via proton symport, reversible
   D-gluconate [extracellular space] + proton [extracellular space] ⇌ D-gluconate [cytosol] + proton [cytosol]
   Genes: HMPREF9988_RS06790
   MetaNetX MNXR2667

64. D-glucose transport via ABC system, EC 3.6.3.17
   ATP [cytosol] + D-glucose [extracellular space] + Water [cytosol] → ADP [cytosol] + D-glucose [cytosol] + proton [cytosol] + hydrogenphosphate [cytosol]
   MetaNetX MNXR93922

65. D-glucose transport via PEP:Pyr PTS
   D-glucose [extracellular space] + Phosphoenolpyruvate [cytosol] → D-Glucose 6-phosphate [cytosol] + Pyruvate [cytosol]
   Genes: (HMPREF9988_RS07050 and HMPREF9988_RS07050 and (HMPREF9988_RS04070 or HMPREF9988_RS07050)) or (HMPREF9988_RS07050 and HMPREF9988_RS05315 and HMPREF9988_RS07050 and (HMPREF9988_RS04070 or HMPREF9988_RS07050) and unknown gene)
   MetaNetX MNXR93928

66. L-glutamate transport via proton symport, reversible
   L-glutamate [extracellular space] + proton [extracellular space] ⇌ L-glutamate [cytosol] + proton [cytosol]
   Genes: HMPREF9988_RS01115
   MetaNetX MNXR31615

67. Glycyl-L-asparagine transport via ABC system
   ATP [cytosol] + Glycyl-L-asparagine [extracellular space] + Water [cytosol] → ADP [cytosol] + Glycyl-L-asparagine [cytosol] + proton [cytosol] + hydrogenphosphate [cytosol]
   Genes: HMPREF9988_RS01285 or HMPREF9988_RS01295 or HMPREF9988_RS01290 or HMPREF9988_RS02960 or HMPREF9988_RS01280
   MetaNetX MNXR66738

68. Glycyl-L-aspartate transport via ABC system
   ATP [cytosol] + Glycyl-L-aspartate [extracellular space] + Water [cytosol] → ADP [cytosol] + Glycyl-L-aspartate [cytosol] + proton [cytosol] + hydrogenphosphate [cytosol]
   Genes: HMPREF9988_RS01285 or HMPREF9988_RS01295 or HMPREF9988_RS01290 or HMPREF9988_RS02960 or HMPREF9988_RS01280
   MetaNetX MNXR66732

69. Glycine betaine transport via ABC system
   ATP [cytosol] + glycine betaine [extracellular space] + Water [cytosol] → ADP [cytosol] + glycine betaine [cytosol] + proton [cytosol] + hydrogenphosphate [cytosol]
   Genes: unknown genes and HMPREF9988_RS03995) or HMPREF9988_RS03995
   MetaNetX MNXR2744

70. Glycine betaine transport via proton symport, reversible
   glycine betaine [extracellular space] + proton [extracellular space] ⇌ glycine betaine [cytosol] + proton [cytosol]
   Genes: HMPREF9988_RS09250 or HMPREF9988_RS02715
   MetaNetX MNXR2745

71. glycerol-3-phosphate transport in via proton symport irreversible
   Glycerol 3-phosphate [extracellular space] + proton [extracellular space] → Glycerol 3-phosphate [cytosol] + proton [cytosol]
   Genes: WP_002496319.1 or HMPREF9988_RS06805

72. Gly-Cys ABC transporter
   ATP [cytosol] + Gly-Cys [extracellular space] + Water [cytosol] → ADP [cytosol] + Gly-Cys [cytosol] + proton [cytosol] + hydrogenphosphate [cytosol]
   Genes: HMPREF9988_RS01285 or HMPREF9988_RS01295 or HMPREF9988_RS01290 or HMPREF9988_RS02960 or HMPREF9988_RS01280
   MetaNetX MNXR29608

73. Glycerol Transport via Channel
   Glycerol [cytosol] ⇌ Glycerol [extracellular space]
   Genes: HMPREF9988_RS01695
   MetaNetX MNXR100343

74. Glycyl-L-glutamine transport via ABC system
   ATP [cytosol] + Glycyl-L-glutamine [extracellular space] + Water [cytosol] → ADP [cytosol] + Glycyl-L-glutamine [cytosol] + proton [cytosol] + hydrogenphosphate [cytosol]
   Genes: HMPREF9988_RS01285 or HMPREF9988_RS01295 or HMPREF9988_RS01290 or HMPREF9988_RS02960 or HMPREF9988_RS01280
   MetaNetX MNXR66739

75. Glycyl-L-glutamate transport via ABC system
   ATP [cytosol] + Glycyl-L-glutamate [extracellular space] + Water [cytosol] → ADP [cytosol] + Glycyl-L-glutamate [cytosol] + proton [cytosol] + hydrogenphosphate [cytosol]
   Genes: HMPREF9988_RS01285 or HMPREF9988_RS01295 or HMPREF9988_RS01290 or HMPREF9988_RS02960 or HMPREF9988_RS01280
   MetaNetX MNXR66729

76. Transport of Glycylleucine by the Apical Pept1 Amino Acid Transporters
   Glycylleucine [extracellular space] + proton [extracellular space] → Glycylleucine [cytosol] + proton [cytosol]
   Genes: HMPREF9988_RS01285 or HMPREF9988_RS01295 or HMPREF9988_RS01290 or HMPREF9988_RS02960 or HMPREF9988_RS01280
   MetaNetX MNXR100350

77. Glycyl-L-methionine transport via ABC system
   ATP [cytosol] + Glycyl-L-methionine [extracellular space] + Water [cytosol] → ADP [cytosol] + Glycyl-L-methionine [cytosol] + proton [cytosol] + hydrogenphosphate [cytosol]
   Genes: HMPREF9988_RS01285 or HMPREF9988_RS01295 or HMPREF9988_RS01290 or HMPREF9988_RS02960 or HMPREF9988_RS01280
   MetaNetX MNXR66730

78. Glycyl-L-phenylalanine transport via ABC system
   ATP [cytosol] + Glycylphenylalanine [extracellular space] + Water [cytosol] → ADP [cytosol] + Glycylphenylalanine [cytosol] + proton [cytosol] + hydrogenphosphate [cytosol]
   Genes: HMPREF9988_RS01285 or HMPREF9988_RS01295 or HMPREF9988_RS01290 or HMPREF9988_RS02960 or HMPREF9988_RS01280
   MetaNetX MNXR29610

79. Glycyl-L-proline transport via ABC system
   ATP [cytosol] + Glycylproline [extracellular space] + Water [cytosol] → ADP [cytosol] + Glycylproline [cytosol] + proton [cytosol] + hydrogenphosphate [cytosol]
   Genes: HMPREF9988_RS01285 or HMPREF9988_RS01295 or HMPREF9988_RS01290 or HMPREF9988_RS02960 or HMPREF9988_RS01280
   MetaNetX MNXR27780

Subsystem: Transport, extracellular